# RNA polymerase - Escherichia coli K-12 W3110
KEGG pathway ecj03020
Organism: Escherichia coli K-12 W3110 (Prokaryotes > Bacteria > Enterobacteria > Escherichia)
Genes are placed on KEGG's reference pathway by orthology. The organism may not use every step.
Class: Genetic Information Processing > Transcription

Genes
  rpoA (JW3257): RNA polymerase, alpha subunit [K03040; EC 2.7.7.6]
  rpoZ (JW3624): RNA polymerase, omega subunit [K03060; EC 2.7.7.6]
  rpoB (JW3950): RNA polymerase, beta subunit [K03043; EC 2.7.7.6]
  rpoC (JW3951): RNA polymerase, beta prime subunit [K03046; EC 2.7.7.6]
